Penicillium nalgiovense (RamanLab/Metabolic-Modelling-of-the-ISS-Microbiome): Steroid biosynthesis
Organism: Penicillium nalgiovense
4 reactions and 5 genes.
The model file names no subsystems; reactions are grouped by the subsystem or pathway that their identifiers have in BiGG, VMH, KEGG or MetaCyc, so a group may be only a fragment of its pathway.

1. (S)-2,3-Epoxysqualene mutase (cyclizing, lanosterol-forming), EC 5.4.99.7
   Squalene 2,3-oxide → Lanosterol  (cytosol)
   Genes: PENNAL_c0019G11853

2. ergosterol:NADP+ D24(241)-oxidoreductase, EC 1.3.1.71
   5,7,22,24(28)-Ergostatetraenol + NADPH → Ergosterol + NADP  (cytosol)
   Genes: PENNAL_c0006G09489 and PENNAL_c0018G09642

3. S-Adenosyl-L-methionine:zymosterol C-methyltransferase, EC 2.1.1.41
   S-Adenosyl-L-methionine + Zymosterol → Fecosterol + S-Adenosyl-homocysteine  (cytosol)
   Genes: PENNAL_c0002G03413

4. C-8 sterol isomerase (ERG1)
   Fecosterol ⇌ Episterol  (cytosol)
   Genes: PENNAL_c0020G05384

Genes: PENNAL_c0020G05384, PENNAL_c0019G11853, PENNAL_c0006G09489, PENNAL_c0018G09642, PENNAL_c0002G03413